Metabolic pathways - Legionella pneumophila Paris (serogroup 1) (part 6 of 6)
KEGG pathway lpp01100
Organism: Legionella pneumophila Paris (serogroup 1) (Prokaryotes > Bacteria > other Gammaproteobacteria > Legionella)
Derived from the reference map by orthology, which does not show that the pathway is active here.

[Further reactions]
* L-Alanine <=> Pyruvate. L-Alanine + NAD+ + H2O <=> Pyruvate + Ammonia + NADH + H+ (R00396, EC 1.4.1.1). Catalysed by alanine dehydrogenase: ald (lpp0986).
* L-Alanine <=> D-Alanine (R00401, EC 5.1.1.1). Catalysed by alanine racemase: lpp0804.
* Formate <=> CO2. Formate + NAD+ <=> H+ + CO2 + NADH (R00519, EC 1.17.1.9). Catalysed by formate dehydrogenase: lpp0359.
* 4-Guanidinobutanamide <=> 4-Guanidinobutanoate. 4-Guanidinobutanamide + H2O <=> 4-Guanidinobutanoate + Ammonia (R03180, EC 3.5.1.4). Catalysed by amidase: lpp2304, lpp2910.
* D-Arginine <=> 5-Guanidino-2-oxopentanoate. D-Arginine + 2-Oxo acid <=> 5-Guanidino-2-oxopentanoate + D-Amino acid (R02924, EC 2.6.1.21). Catalysed by D-alanine transaminase: ala.
* Indole <=> L-Tryptophan. L-Serine + Indole <=> L-Tryptophan + H2O (R00674, EC 4.2.1.20). Catalysed by tryptophan synthase alpha chain: trpA; tryptophan synthase beta chain: trpB.
* Pyridoxal phosphate <=> Pyridoxamine phosphate. Pyridoxamine phosphate + H2O + Oxygen <=> Pyridoxal phosphate + Ammonia + Hydrogen peroxide (R00277, EC 1.4.3.5). Catalysed by pyridoxamine 5'-phosphate oxidase: pdxH, lpp2078, plpp0084.
* O-Phospho-L-serine <=> L-Cysteine. O-Phospho-L-serine + Hydrogen sulfide <=> L-Cysteine + Orthophosphate (R07274, EC 2.5.1.47). Catalysed by cysteine synthase: cysK.
* Thymine <=> Thymidine. Thymidine + Orthophosphate <=> Thymine + 2-Deoxy-D-ribose 1-phosphate (R01570, EC 2.4.2.4). Catalysed by thymidine phosphorylase: lpp2359.
* Thymidine <=> dTMP. ATP + Thymidine <=> ADP + dTMP (R01567, EC 2.7.1.21). Catalysed by thymidine kinase: tdk (lpp0690).
* dTTP <=> dTMP. dTTP + H2O <=> dTMP + Diphosphate (R11323, EC 3.6.1.-). Catalysed by nucleoside triphosphate pyrophosphatase: lpp2019.
* Thymidine <=> dTMP. dTMP + H2O <=> Thymidine + Orthophosphate (R01569, EC 3.1.3.5). Catalysed by 5'-nucleotidase: lpp2731; 5'/3'-nucleotidase: surE.
* 7,8-Diaminononanoate <=> 8-Amino-7-(carboxyamino)nonanoate. 7,8-Diaminononanoate + CO2 <=> 8-Amino-7-(carboxyamino)nonanoate (R12933, EC 6.3.3.3). Catalysed by dethiobiotin synthetase: bioD.
* 3-Hydroxypimeloyl-CoA <=> 3-Oxopimeloyl-CoA. 3-Hydroxypimeloyl-CoA + NAD+ <=> 3-Oxopimeloyl-CoA + NADH + H+ (R05305, EC 1.1.1.35). Catalysed by 3-hydroxyacyl-CoA dehydrogenase / enoyl-CoA hydratase / 3-hydroxybutyryl-CoA epimerase: lpp1554; 3-hydroxyacyl-CoA dehydrogenase: lpp1306.
* 3-Oxopimeloyl-CoA <=> Glutaryl-CoA. 3-Oxopimeloyl-CoA + CoA <=> Glutaryl-CoA + Acetyl-CoA (R05586, EC 2.3.1.16). Catalysed by acetyl-CoA acyltransferase: fadA.
* Biotin <=> Biotinyl-5'-AMP. ATP + Biotin <=> Diphosphate + Biotinyl-5'-AMP (R01074, EC 6.3.4.15). Catalysed by BirA family transcriptional regulator, biotin operon repressor / biotin---[acetyl-CoA-carboxylase] ligase: birA (lpp0847).
* Biotinyl-5'-AMP <=> Holo-[carboxylase]. Biotinyl-5'-AMP + Apo-[carboxylase] <=> AMP + Holo-[carboxylase] (R05145, EC 6.3.4.15). Catalysed by BirA family transcriptional regulator, biotin operon repressor / biotin---[acetyl-CoA-carboxylase] ligase: birA.
* HCO3- <=> CO2. HCO3- + H+ <=> CO2 + H2O (R10092, EC 4.2.1.1). Catalysed by carbonic anhydrase: lpp0752, lpp2143, lpp2569.
* Starch <=> alpha-D-Glucose. Starch + H2O <=> D-Glucose + Starch (R01790, EC 3.2.1.3). Catalysed by glucoamylase: lpp0489.
* Starch <=> Dextrin. Starch <=> Dextrin + Maltose (R02112, EC 3.2.1.1). Catalysed by alpha-amylase: lpp1641, lpp1643.
* Maltodextrin <=> Maltose. Maltodextrin + H2O <=> Maltose (R11262, EC 3.2.1.1). Catalysed by alpha-amylase: lpp1641, lpp1643.
* 7,8-Dihydrobiopterin <=> Biopterin. 7,8-Dihydrobiopterin + NADP+ <=> Biopterin + NADPH + H+ (R12644, EC 1.5.1.33). Catalysed by pteridine reductase: lpp2921.
* Tetrahydrobiopterin <=> Biopterin. Tetrahydrobiopterin + 2 NADP+ <=> Biopterin + 2 NADPH + 2 H+ (R01812, EC 1.5.1.33). Catalysed by pteridine reductase: lpp2921.
* Tetrahydrobiopterin <=> 4a-Hydroxytetrahydrobiopterin. L-Phenylalanine + Tetrahydrobiopterin + Oxygen <=> L-Tyrosine + 4a-Hydroxytetrahydrobiopterin (R07211, EC 1.14.16.1). Catalysed by phenylalanine-4-hydroxylase: phhA.
* 4a-Hydroxytetrahydrobiopterin <=> Dihydrobiopterin. 4a-Hydroxytetrahydrobiopterin <=> Dihydrobiopterin + H2O (R04734, EC 4.2.1.96). Catalysed by 4a-hydroxytetrahydrobiopterin dehydratase: lpp1980.
* Tetrahydrobiopterin <=> 7,8-Dihydrobiopterin. Tetrahydrobiopterin + NADP+ <=> 7,8-Dihydrobiopterin + NADPH + H+ (R11765, EC 1.5.1.3, 1.5.1.33). Catalysed by dihydrofolate reductase: folA; pteridine reductase: lpp2921.
* Tyramine <=> 4-Hydroxyphenylacetaldehyde. Tyramine + H2O + Oxygen <=> 4-Hydroxyphenylacetaldehyde + Ammonia + Hydrogen peroxide (R02382, EC 1.4.3.21). Catalysed by primary-amine oxidase: lpp2979.
* 1,3-Diaminopropane <=> 3-Aminopropanal. 1,3-Diaminopropane + Oxygen + H2O <=> 3-Aminopropanal + Ammonia + Hydrogen peroxide (R03139, EC 1.4.3.21). Catalysed by primary-amine oxidase: lpp2979.
* Sphinganine 1-phosphate <=> Ethanolamine phosphate. Sphinganine 1-phosphate <=> Ethanolamine phosphate + Hexadecanal (R02464, EC 4.1.2.27). Catalysed by sphinganine-1-phosphate aldolase: lpp2128.
* Reduced FMN <=> Prenylated FMNH2. Dimethylallyl phosphate + Reduced FMN <=> Prenylated FMNH2 + Orthophosphate (R11225, EC 2.5.1.129). Catalysed by flavin prenyltransferase: lpp2942.
* Dopamine <=> 3,4-Dihydroxyphenylacetaldehyde. Dopamine + H2O + Oxygen <=> 3,4-Dihydroxyphenylacetaldehyde + Ammonia + Hydrogen peroxide (R04300, EC 1.4.3.21). Catalysed by primary-amine oxidase: lpp2979.
* Propanoate <=> Propanoyl-CoA. ATP + Propanoate + CoA <=> AMP + Diphosphate + Propanoyl-CoA (R00925, EC 6.2.1.1). Catalysed by acetyl-CoA synthetase: acsB.
* Propanoate <=> Propanoyl phosphate. ATP + Propanoate <=> ADP + Propanoyl phosphate (R01353, EC 2.7.2.1). Catalysed by acetate kinase: ack.
* D-Tagatose 6-phosphate <=> D-Tagatose 1,6-bisphosphate. D-Tagatose 6-phosphate + ATP <=> D-Tagatose 1,6-bisphosphate + ADP (R03236, EC 2.7.1.11). Catalysed by ATP-dependent phosphofructokinase / diphosphate-dependent phosphofructokinase: pfp.
* myo-Inositol 4-phosphate <=> myo-Inositol. myo-Inositol 4-phosphate + H2O <=> myo-Inositol + Orthophosphate (R01186, EC 3.1.3.25). Catalysed by myo-inositol-1(or 4)-monophosphatase: lpp1712.
* Agmatine <=> N-Carbamoylputrescine. Agmatine + H2O <=> N-Carbamoylputrescine + Ammonia (R01416, EC 3.5.3.12). Catalysed by agmatine deiminase: lpp0005.
* N-Carbamoylputrescine <=> Putrescine. N-Carbamoylputrescine + H2O <=> Putrescine + CO2 + Ammonia (R01152, EC 3.5.1.53). Catalysed by N-carbamoylputrescine amidase: lpp0007.
* N-Methylputrescine <=> 1-Methylpyrrolinium. N-Methylputrescine + Oxygen + H+ <=> 1-Methylpyrrolinium + Hydrogen peroxide + Ammonia (R04027, EC 1.4.3.21). Catalysed by primary-amine oxidase: lpp2979.
* 3,4-Dihydroxymandelaldehyde <=> 3,4-Dihydroxyphenylethyleneglycol. 3,4-Dihydroxyphenylethyleneglycol + NAD+ <=> 3,4-Dihydroxymandelaldehyde + NADH + H+ (R04880, EC 1.1.1.1). Catalysed by alcohol dehydrogenase, propanol-preferring: lpp2558.
* L-Glutamate 5-semialdehyde <=> L-Glutamate. L-Glutamate 5-semialdehyde + NAD+ + H2O <=> L-Glutamate + NADH + H+ (R00245, EC 1.2.1.88). Catalysed by RHH-type transcriptional regulator, proline utilization regulon repressor / proline dehydrogenase / delta 1-pyrroline-5-carboxylate dehydrogenase: putA.
* sn-Glycerol 3-phosphate <=> Glycerone phosphate. sn-Glycerol 3-phosphate + NAD+ <=> Glycerone phosphate + NADH + H+ (R00842, EC 1.1.1.94). Catalysed by glycerol-3-phosphate dehydrogenase (NAD(P)+): gpsA (lpp2257).
* sn-Glycerol 3-phosphate <=> Glycerone phosphate. sn-Glycerol 3-phosphate + NADP+ <=> Glycerone phosphate + NADPH + H+ (R00844, EC 1.1.1.94). Catalysed by glycerol-3-phosphate dehydrogenase (NAD(P)+): gpsA.
* sn-Glycerol 3-phosphate <=> Glycerol. ATP + Glycerol <=> ADP + sn-Glycerol 3-phosphate (R00847, EC 2.7.1.30). Catalysed by glycerol kinase: glpK (lpp1369).
* sn-Glycerol 3-phosphate <=> Glycerone phosphate. sn-Glycerol 3-phosphate + FAD <=> Glycerone phosphate + FADH2 (R00848, EC 1.1.5.3). Catalysed by glycerol-3-phosphate dehydrogenase: glpD (lpp1368).
* sn-Glycerol 3-phosphate <=> 1-Acyl-sn-glycerol 3-phosphate. Acyl phosphate + sn-Glycerol 3-phosphate <=> 1-Acyl-sn-glycerol 3-phosphate + Orthophosphate (R12241, EC 2.3.1.275). Catalysed by acyl phosphate:glycerol-3-phosphate acyltransferase: lpp2305.
* 1,2-Diacyl-sn-glycerol <=> 1,2-Diacyl-3-alpha-D-glucosyl-sn-glycerol. UDP-glucose + 1,2-Diacyl-sn-glycerol <=> UDP + 1,2-Diacyl-3-alpha-D-glucosyl-sn-glycerol (R10850, EC 2.4.1.337). Catalysed by 1,2-diacylglycerol 3-alpha-glucosyltransferase: lpp1602.
* 1-Aminocyclopropane-1-carboxylate <=> 2-Oxobutanoate. 1-Aminocyclopropane-1-carboxylate + H2O <=> 2-Oxobutanoate + Ammonia (R00997, EC 3.5.99.7). Catalysed by 1-aminocyclopropane-1-carboxylate deaminase: lpp1321.
* CDP-diacylglycerol <=> Phosphatidylglycerophosphate. CDP-diacylglycerol + sn-Glycerol 3-phosphate <=> CMP + Phosphatidylglycerophosphate (R01801, EC 2.7.8.5). Catalysed by CDP-diacylglycerol---glycerol-3-phosphate 3-phosphatidyltransferase: pgsA (lpp2240).
* Phosphatidylglycerophosphate <=> Phosphatidylglycerol. Phosphatidylglycerophosphate + H2O <=> Phosphatidylglycerol + Orthophosphate (R02029, EC 3.1.3.27). Catalysed by phosphatidylglycerophosphatase A: pgpA (lpp0795).
* CDP-diacylglycerol + Phosphatidylglycerol <=> Cardiolipin. Phosphatidylglycerol + CDP-diacylglycerol <=> Cardiolipin + CMP (R02030, EC 2.7.8.41). Catalysed by cardiolipin synthase (CMP-forming): lpp2847.
* Cardiolipin <=> Phosphatidylglycerol. 2 Phosphatidylglycerol <=> Cardiolipin + Glycerol (R07390, EC 2.7.8.-). Catalysed by cardiolipin synthase A/B: lpp1855.
* D-Glucose 6-phosphate <=> D-Glucose. ATP + D-Glucose <=> ADP + D-Glucose 6-phosphate (R00299, EC 2.7.1.2). Catalysed by glucokinase: glk.
* D-Glucose 6-phosphate <=> D-Fructose 6-phosphate (R00771, EC 5.3.1.9). Catalysed by glucose-6-phosphate isomerase: gpi.
* D-Ornithine <=> 5-Amino-2-oxopentanoic acid. D-Ornithine + 2-Oxo acid <=> 5-Amino-2-oxopentanoic acid + D-Amino acid (R02459, EC 2.6.1.21). Catalysed by D-alanine transaminase: ala.
* Glutathione <=> Cys-Gly. Glutathione + H2O <=> Cys-Gly + L-Glutamate (R00494, EC 3.4.19.13). Catalysed by gamma-glutamyltranspeptidase / glutathione hydrolase: lpp0610.
* Cys-Gly <=> Glycine + L-Cysteine. Cys-Gly + H2O <=> L-Cysteine + Glycine (R00899, EC 3.4.11.1, 3.4.11.2). Catalysed by leucyl aminopeptidase: pepA (lpp2684), lpp2687; aminopeptidase N: lpp1454, pepN (lpp2855).
* Glutathione <=> (5-L-Glutamyl)-L-amino acid. Glutathione + L-Amino acid <=> Cys-Gly + (5-L-Glutamyl)-L-amino acid (R01262, EC 2.3.2.2). Catalysed by gamma-glutamyltranspeptidase / glutathione hydrolase: lpp0610.
* Glutathione <=> R-S-Glutathione. RX + Glutathione <=> Halide + R-S-Glutathione (R03522, EC 2.5.1.18). Catalysed by glutathione S-transferase: gst (lpp1883).
* R-S-Glutathione <=> R-S-Cysteinylglycine. R-S-Glutathione + H2O <=> R-S-Cysteinylglycine + L-Glutamate (R03916, EC 2.3.2.2). Catalysed by gamma-glutamyltranspeptidase / glutathione hydrolase: lpp0610.
* R-S-Cysteinylglycine <=> S-Substituted L-cysteine. R-S-Cysteinylglycine + H2O <=> S-Substituted L-cysteine + Glycine (R04951, EC 3.4.11.1, 3.4.11.2). Catalysed by leucyl aminopeptidase: pepA, lpp2687; aminopeptidase N: lpp1454, pepN.
* Glutathione disulfide <=> Glutathione. 2 Glutathione + NADP+ <=> Glutathione disulfide + NADPH + H+ (R00115, EC 1.8.1.7). Catalysed by glutathione reductase (NADPH): gor (lpp0630).
* Nitroalkane <=> Nitrite. Ethylnitronate + Oxygen + Reduced FMN <=> Acetaldehyde + Nitrite + FMN + H2O (R00025, EC 1.13.12.16). Catalysed by nitronate monooxygenase: lpp1135.
* Peptide <=> L-Proline. Peptide + H2O <=> L-Proline + Peptide (R00135, EC 3.4.11.5). Catalysed by proline iminopeptidase: lpp1807.
* 4-Hydroxy-2-oxoglutarate <=> Glyoxylate. 4-Hydroxy-2-oxoglutarate <=> Pyruvate + Glyoxylate (R00470, EC 4.1.3.42). Catalysed by 2-dehydro-3-deoxyphosphogluconate aldolase / (4S)-4-hydroxy-2-oxoglutarate aldolase: eda, lpp1001.
* L-Asparagine <=> L-Aspartate. L-Asparagine + H2O <=> L-Aspartate + Ammonia (R00485, EC 3.5.1.1). Catalysed by L-asparaginase: asg (lpp2932).
* ITP <=> IMP. ITP + H2O <=> IMP + Diphosphate (R00720, EC 3.6.1.66). Catalysed by XTP/dITP diphosphohydrolase: lpp2548.
* ITP <=> IDP. ATP + IDP <=> ADP + ITP (R00722, EC 2.7.4.6). Catalysed by nucleoside-diphosphate kinase: ndk.
* Ethanol <=> Acetaldehyde. Ethanol + NADP+ <=> Acetaldehyde + NADPH + H+ (R00746, EC 1.1.1.2). Catalysed by alcohol dehydrogenase (NADP+): lpp0663.
* Ethanol <=> Acetaldehyde. Ethanol + NAD+ <=> Acetaldehyde + NADH + H+ (R00754, EC 1.1.1.1). Catalysed by alcohol dehydrogenase, propanol-preferring: lpp2558.
* 2-(alpha-Hydroxyethyl)thiamine diphosphate <=> Acetaldehyde. Acetaldehyde + Thiamin diphosphate <=> 2-(alpha-Hydroxyethyl)thiamine diphosphate (R00755, EC 4.1.1.1). Catalysed by pyruvate decarboxylase: lpp1157.
* ADP-ribose <=> D-Ribose 5-phosphate. ADP-ribose + H2O <=> AMP + D-Ribose 5-phosphate (R01054, EC 3.6.1.-). Catalysed by ADP compounds hydrolase: lpp2302.
* Acyl-[acyl-carrier protein] <=> trans-2,3-Dehydroacyl-[acyl-carrier protein]. Acyl-[acyl-carrier protein] + NADP+ <=> trans-2,3-Dehydroacyl-[acyl-carrier protein] + NADPH + H+ (R01404, EC 1.3.1.10). Catalysed by enoyl-[acyl-carrier protein] reductase I: fabI.
* Deoxycytidine <=> dCMP. dCMP + H2O <=> Deoxycytidine + Orthophosphate (R01664, EC 3.1.3.5). Catalysed by 5'-nucleotidase: lpp2731; 5'/3'-nucleotidase: surE.
* Pyridoxal <=> Pyridoxamine. Pyridoxamine + H2O + Oxygen <=> Pyridoxal + Ammonia + Hydrogen peroxide (R01710, EC 1.4.3.5). Catalysed by pyridoxamine 5'-phosphate oxidase: pdxH, lpp2078, plpp0084.
* Pyridoxal <=> Pyridoxine. Pyridoxine + Oxygen <=> Pyridoxal + Hydrogen peroxide (R01711, EC 1.4.3.5). Catalysed by pyridoxamine 5'-phosphate oxidase: pdxH, lpp2078, plpp0084.
* (R)-S-Lactoylglutathione <=> (R)-Lactate. (R)-S-Lactoylglutathione + H2O <=> Glutathione + (R)-Lactate (R01736, EC 3.1.2.6). Catalysed by hydroxyacylglutathione hydrolase: gloB (lpp1258).
* Nicotinamide-beta-riboside <=> Nicotinamide. Nicotinamide-beta-riboside + Orthophosphate <=> Nicotinamide + alpha-D-Ribose 1-phosphate (R02294, EC 2.4.2.1). Catalysed by purine-nucleoside phosphorylase: xapA.
* Nicotinamide-beta-riboside <=> Nicotinamide D-ribonucleotide. Nicotinamide D-ribonucleotide + H2O <=> Nicotinamide-beta-riboside + Orthophosphate (R02323, EC 3.1.3.5). Catalysed by 5'-nucleotidase: lpp2731; 5'/3'-nucleotidase: surE.
* Nicotinamide D-ribonucleotide <=> NAD+. ATP + Nicotinamide D-ribonucleotide <=> Diphosphate + NAD+ (R00137, EC 2.7.7.18). Catalysed by nicotinate-nucleotide adenylyltransferase: nadD.
* Nicotinamide D-ribonucleotide <=> Nicotinate D-ribonucleotide. Nicotinamide D-ribonucleotide + H2O <=> Nicotinate D-ribonucleotide + Ammonia (R02322, EC 3.5.1.42). Catalysed by nicotinamide-nucleotide amidase: lpp1767.
* Deoxycytidine <=> Deoxyuridine. Deoxycytidine + H2O <=> Deoxyuridine + Ammonia (R02485, EC 3.5.4.5). Catalysed by cytidine deaminase: lpp1390.
* Deoxyuridine <=> dUMP. ATP + Deoxyuridine <=> ADP + dUMP (R02099, EC 2.7.1.21). Catalysed by thymidine kinase: tdk.
* Deoxyuridine <=> dUMP. dUMP + H2O <=> Deoxyuridine + Orthophosphate (R02102, EC 3.1.3.5). Catalysed by 5'-nucleotidase: lpp2731; 5'/3'-nucleotidase: surE.
* Deoxyuridine <=> Uracil. Deoxyuridine + Orthophosphate <=> Uracil + 2-Deoxy-D-ribose 1-phosphate (R02484, EC 2.4.2.3, 2.4.2.4, 2.4.2.1). Catalysed by uridine phosphorylase: lpp1371; thymidine phosphorylase: lpp2359; purine-nucleoside phosphorylase: xapA.
* (R)-S-Lactoylglutathione <=> Methylglyoxal. (R)-S-Lactoylglutathione <=> Glutathione + Methylglyoxal (R02530, EC 4.4.1.5). Catalysed by lactoylglutathione lyase: lpp1846.
* beta-D-Fructose 6-phosphate <=> alpha-D-Glucose 6-phosphate. alpha-D-Glucose 6-phosphate <=> beta-D-Fructose 6-phosphate (R02740, EC 5.3.1.9). Catalysed by glucose-6-phosphate isomerase: gpi.
* 2-Deoxy-D-ribose 1-phosphate <=> 2-Deoxy-D-ribose 5-phosphate (R02749, EC 5.4.2.7). Catalysed by phosphopentomutase: deoB.
* 2-Deoxy-D-ribose 5-phosphate <=> D-Glyceraldehyde 3-phosphate. 2-Deoxy-D-ribose 5-phosphate <=> D-Glyceraldehyde 3-phosphate + Acetaldehyde (R01066, EC 4.1.2.4). Catalysed by deoxyribose-phosphate aldolase: deoC (lpp1388).
* 3-Oxoacyl-[acyl-carrier protein] <=> (3R)-3-Hydroxyacyl-[acyl-carrier protein]. (3R)-3-Hydroxyacyl-[acyl-carrier protein] + NADP+ <=> 3-Oxoacyl-[acyl-carrier protein] + NADPH + H+ (R02767, EC 1.1.1.100). Catalysed by 3-oxoacyl-[acyl-carrier protein] reductase: fabG, lpp2184.
* (3R)-3-Hydroxyacyl-[acyl-carrier protein] <=> trans-2,3-Dehydroacyl-[acyl-carrier protein]. (3R)-3-Hydroxyacyl-[acyl-carrier protein] <=> trans-2,3-Dehydroacyl-[acyl-carrier protein] + H2O (R10208, EC 4.2.1.59). Catalysed by 3-hydroxyacyl-[acyl-carrier-protein] dehydratase: fabZ.
* UDP-N-acetylmuramoyl-L-alanine <=> UDP-N-acetylmuramoyl-L-alanyl-D-glutamate. ATP + UDP-N-acetylmuramoyl-L-alanine + D-Glutamate <=> ADP + Orthophosphate + UDP-N-acetylmuramoyl-L-alanyl-D-glutamate (R02783, EC 6.3.2.9). Catalysed by UDP-N-acetylmuramoylalanine--D-glutamate ligase: murD (lpp2669).
* UDP-N-acetylmuramoyl-L-alanyl-gamma-D-glutamyl-L-lysine <=> UDPMurNAc(oyl-L-Ala-D-gamma-Glu-L-Lys-D-Ala-D-Ala). ATP + UDP-N-acetylmuramoyl-L-alanyl-gamma-D-glutamyl-L-lysine + D-Alanyl-D-alanine <=> ADP + Orthophosphate + UDPMurNAc(oyl-L-Ala-D-gamma-Glu-L-Lys-D-Ala-D-Ala) (R04573, EC 6.3.2.10). Catalysed by UDP-N-acetylmuramoyl-tripeptide--D-alanyl-D-alanine ligase: murF.
* UDPMurNAc(oyl-L-Ala-D-gamma-Glu-L-Lys-D-Ala-D-Ala) <=> MurAc(oyl-L-Ala-D-gamma-Glu-L-Lys-D-Ala-D-Ala)-diphospho-undecaprenol. UDPMurNAc(oyl-L-Ala-D-gamma-Glu-L-Lys-D-Ala-D-Ala) + di-trans,poly-cis-Undecaprenyl phosphate <=> UMP + MurAc(oyl-L-Ala-D-gamma-Glu-L-Lys-D-Ala-D-Ala)-diphospho-undecaprenol (R05629, EC 2.7.8.13). Catalysed by phospho-N-acetylmuramoyl-pentapeptide-transferase: mraY.
* MurAc(oyl-L-Ala-D-gamma-Glu-L-Lys-D-Ala-D-Ala)-diphospho-undecaprenol <=> Undecaprenyl-diphospho-N-acetylmuramoyl-(N-acetylglucosamine)-L-alanyl-gamma-D-glutamyl-L-lysyl-D-alanyl-D-alanine. MurAc(oyl-L-Ala-D-gamma-Glu-L-Lys-D-Ala-D-Ala)-diphospho-undecaprenol + UDP-N-acetyl-alpha-D-glucosamine <=> Undecaprenyl-diphospho-N-acetylmuramoyl-(N-acetylglucosamine)-L-alanyl-gamma-D-glutamyl-L-lysyl-D-alanyl-D-alanine + UDP (R05662, EC 2.4.1.227). Catalysed by UDP-N-acetylglucosamine--N-acetylmuramyl-(pentapeptide) pyrophosphoryl-undecaprenol N-acetylglucosamine transferase: murG.
* XTP <=> Xanthosine 5'-phosphate. XTP + H2O <=> Xanthosine 5'-phosphate + Diphosphate (R02720, EC 3.6.1.66). Catalysed by XTP/dITP diphosphohydrolase: lpp2548.
* Pantetheine <=> Pantetheine 4'-phosphate. ATP + Pantetheine <=> ADP + Pantetheine 4'-phosphate (R02971, EC 2.7.1.33). Catalysed by type III pantothenate kinase: lpp0973.
* UDP-N-acetylmuramoyl-L-alanine <=> UDP-N-acetylmuramate. ATP + UDP-N-acetylmuramate + L-Alanine <=> ADP + Orthophosphate + UDP-N-acetylmuramoyl-L-alanine (R03193, EC 6.3.2.8). Catalysed by UDP-N-acetylmuramate--alanine ligase: murC (lpp2667).
* 3'-AMP <=> Adenosine. 3'-AMP + H2O <=> Adenosine + Orthophosphate (R01562, EC 3.1.3.6). Catalysed by 5'/3'-nucleotidase: surE.
* 3'-UMP <=> Uridine. 3'-UMP + H2O <=> Uridine + Orthophosphate (R01877, EC 3.1.3.6). Catalysed by 5'/3'-nucleotidase: surE.
* Carbamate <=> Carbamoyl phosphate. ATP + Carbamate <=> ADP + Carbamoyl phosphate (R01395, EC 6.3.5.5). Catalysed by carbamoyl-phosphate synthase large subunit: carB; carbamoyl-phosphate synthase small subunit: carA.
* L-Selenocysteine <=> L-Alanine + Hydrogen selenide. L-Selenocysteine + Reduced acceptor <=> Hydrogen selenide + L-Alanine + Acceptor (R03599, EC 4.4.1.16). Catalysed by cysteine desulfurase / selenocysteine lyase: lpp0655.
* Glutaminyl-tRNA <=> L-Glutamine. ATP + L-Glutamine + tRNA(Gln) <=> AMP + Diphosphate + Glutaminyl-tRNA (R03652, EC 6.1.1.18). Catalysed by glutaminyl-tRNA synthetase: glnS (lpp1270).
* Aminoacetone <=> Methylglyoxal. Aminoacetone + H2O + Oxygen <=> Methylglyoxal + Ammonia + Hydrogen peroxide (R02529, EC 1.4.3.21). Catalysed by primary-amine oxidase: lpp2979.
* Phylloquinone <=> Phylloquinol. Phylloquinone + NADH + H+ <=> Phylloquinol + NAD+ (R03816, EC 1.6.5.2). Catalysed by NAD(P)H dehydrogenase (quinone): wrbA.
* Glutaminyl-tRNA <=> L-Glutamyl-tRNA(Gln). Glutaminyl-tRNA + L-Glutamate + Orthophosphate + ADP <=> L-Glutamyl-tRNA(Gln) + L-Glutamine + ATP + H2O (R03905, EC 6.3.5.7). Catalysed by aspartyl-tRNA(Asn)/glutamyl-tRNA(Gln) amidotransferase subunit A: gatA (lpp1701); aspartyl-tRNA(Asn)/glutamyl-tRNA(Gln) amidotransferase subunit B: gatB (lpp1702); aspartyl-tRNA(Asn)/glutamyl-tRNA(Gln) amidotransferase subunit C: gatC (lpp1700).
* 3'-CMP <=> Cytidine. 3'-CMP + H2O <=> Cytidine + Orthophosphate (R02370, EC 3.1.3.6). Catalysed by 5'/3'-nucleotidase: surE.
* 3-Hydroxyisovaleryl-CoA <=> 3-Methylcrotonyl-CoA. 3-Hydroxyisovaleryl-CoA <=> 3-Methylcrotonyl-CoA + H2O (R04137, EC 4.2.1.17). Catalysed by 3-hydroxyacyl-CoA dehydrogenase / enoyl-CoA hydratase / 3-hydroxybutyryl-CoA epimerase: lpp1554.
* (2S,3S)-3-Hydroxy-2-methylbutanoyl-CoA <=> 2-Methylacetoacetyl-CoA. (2S,3S)-3-Hydroxy-2-methylbutanoyl-CoA + NAD+ <=> 2-Methylacetoacetyl-CoA + NADH + H+ (R04203, EC 1.1.1.35). Catalysed by 3-hydroxyacyl-CoA dehydrogenase / enoyl-CoA hydratase / 3-hydroxybutyryl-CoA epimerase: lpp1554.
* (2S,3S)-3-Hydroxy-2-methylbutanoyl-CoA <=> 2-Methylbut-2-enoyl-CoA. (2S,3S)-3-Hydroxy-2-methylbutanoyl-CoA <=> 2-Methylbut-2-enoyl-CoA + H2O (R04204, EC 4.2.1.17). Catalysed by 3-hydroxyacyl-CoA dehydrogenase / enoyl-CoA hydratase / 3-hydroxybutyryl-CoA epimerase: lpp1554.
* 2-Methylbut-2-enoyl-CoA <=> (S)-2-Methylbutanoyl-CoA. (S)-2-Methylbutanoyl-CoA + Acceptor <=> 2-Methylbut-2-enoyl-CoA + Reduced acceptor (R03172, EC 1.3.8.1). Catalysed by butyryl-CoA dehydrogenase: lpp0931.
* L-Selenocystathionine <=> Selenohomocysteine. L-Selenocystathionine + H2O <=> Selenohomocysteine + Ammonia + Pyruvate (R04941, EC 4.4.1.13). Catalysed by cysteine-S-conjugate beta-lyase: metB.
* L-Selenomethionine <=> Selenomethionyl-tRNA(Met). ATP + L-Selenomethionine + tRNA(Met) <=> AMP + Diphosphate + Selenomethionyl-tRNA(Met) (R04773, EC 6.1.1.10). Catalysed by methionyl-tRNA synthetase: metG (lpp2941).
* Guanosine 3'-phosphate <=> Guanosine. Guanosine 3'-phosphate + H2O <=> Guanosine + Orthophosphate (R02148, EC 3.1.3.6). Catalysed by 5'/3'-nucleotidase: surE.
* trans-3-Chloroallyl aldehyde <=> trans-3-Chloro-2-propene-1-ol. trans-3-Chloro-2-propene-1-ol + NAD+ <=> trans-3-Chloroallyl aldehyde + NADH + H+ (R05233, EC 1.1.1.1). Catalysed by alcohol dehydrogenase, propanol-preferring: lpp2558.
* cis-3-Chloroallyl aldehyde <=> cis-3-Chloro-2-propene-1-ol. cis-3-Chloro-2-propene-1-ol + NAD+ <=> cis-3-Chloroallyl aldehyde + NADH + H+ (R05234, EC 1.1.1.1). Catalysed by alcohol dehydrogenase, propanol-preferring: lpp2558.
* cis-2-Chloro-4-carboxymethylenebut-2-en-1,4-olide <=> 2-Chloromaleylacetate. cis-2-Chloro-4-carboxymethylenebut-2-en-1,4-olide + H2O <=> 2-Chloromaleylacetate (R05511, EC 3.1.1.45). Catalysed by carboxymethylenebutenolidase: lpp1605.
* 4-Fluoromuconolactone <=> 2-Maleylacetate. 4-Fluoromuconolactone + H2O <=> 2-Maleylacetate + Hydrofluoric acid (R08121, EC 3.1.1.45). Catalysed by carboxymethylenebutenolidase: lpp1605.
* 1D-chiro-Inositol <=> 1-Keto-D-chiro-inositol. 1D-chiro-Inositol + NAD+ <=> 1-Keto-D-chiro-inositol + NADH + H+ (R09951, EC 1.1.1.369). Catalysed by myo-inositol 2-dehydrogenase / D-chiro-inositol 1-dehydrogenase: iolG.
* L-Allothreonine <=> L-2-Amino-3-oxobutanoic acid. L-Allothreonine + NADP+ <=> L-2-Amino-3-oxobutanoic acid + NADPH + H+ (R10851, EC 1.1.1.381). Catalysed by 3-hydroxy acid dehydrogenase / malonic semialdehyde reductase: lpp0362.
* (S)-2-Aminobutanoate <=> gamma-L-Glutamyl-L-2-aminobutyrate. ATP + L-Glutamate + (S)-2-Aminobutanoate <=> ADP + Orthophosphate + gamma-L-Glutamyl-L-2-aminobutyrate (R10993, EC 6.3.2.2). Catalysed by glutamate---cysteine ligase: lpp1811.
* gamma-L-Glutamyl-L-2-aminobutyrate <=> Ophthalmate. ATP + gamma-L-Glutamyl-L-2-aminobutyrate + Glycine <=> ADP + Orthophosphate + Ophthalmate (R10994, EC 6.3.2.3). Catalysed by glutathione synthase: gshB.
* H. pylori KDO2-lipid IVA <=> Stearoyl-KDO2-lipid IVA. Octadecanoyl-[acyl-carrier protein] + H. pylori KDO2-lipid IVA <=> Stearoyl-KDO2-lipid IVA + Acyl-carrier protein (R12193, EC 2.3.1.-). Catalysed by Kdo2-lipid IVA lauroyltransferase/acyltransferase: lpp0428, lpp3012, lpp3013.
* Acyl-[acyl-carrier protein] <=> Acyl phosphate. Acyl-[acyl-carrier protein] + Orthophosphate <=> Acyl phosphate + Acyl-carrier protein (R12240, EC 2.3.1.274). Catalysed by phosphate acyltransferase: plsX (lpp1347).
* Acyl-[acyl-carrier protein] + Malonyl-[acyl-carrier protein] <=> 3-Oxoacyl-[acyl-carrier protein] + CO2 + Acyl-carrier protein (R02768, EC 2.3.1.179, 2.3.1.41). Catalysed by 3-oxoacyl-[acyl-carrier-protein] synthase I: lpp0426, lpp0427; 3-oxoacyl-[acyl-carrier-protein] synthase II: fabF, lpp1920.

[Other genes on the map]
* petA (lpp2760): hypothetical protein [K00411; EC 7.1.1.8]
* petB (lpp2759): hypothetical protein [K00412]
* petC (lpp2758): hypothetical protein [K00413]
* lpp0319: hypothetical protein [K00507; EC 1.14.19.1]
* lpp0618: hypothetical protein [K00507; EC 1.14.19.1]
* lpp2331: hypothetical protein [K02108]
* atpB (lpp3059): hypothetical protein [K02108]
* lpp2333: hypothetical protein [K02109]
* atpF (lpp3057): hypothetical protein [K02109]
* lpp2332: hypothetical protein [K02110]
* atpE (lpp3058): hypothetical protein [K02110]
* lpp2334: hypothetical protein [K02111; EC 7.1.2.2, 7.2.2.1]
* atpA (lpp3055): hypothetical protein [K02111; EC 7.1.2.2, 7.2.2.1]
* lpp2328: hypothetical protein [K02112; EC 7.1.2.2, 7.2.2.1]
* atpD (lpp3053): hypothetical protein [K02112; EC 7.1.2.2, 7.2.2.1]
* atpH (lpp3056): hypothetical protein [K02113]
* lpp2329: hypothetical protein [K02114]
* atpC (lpp3052): hypothetical protein [K02114]
* lpp2335: hypothetical protein [K02115]
* atpG (lpp3054): hypothetical protein [K02115]
* ctaG (lpp2960): cytochrome c oxidase assembly protein [K02258]
* coxA (lpp2961): cytochrome c oxidase, subunit I [K02274; EC 7.1.1.9]
* coxB (lpp2962): cytochrome c oxidase, subunit II [K02275; EC 7.1.1.9]
* coxC (lpp2959): cytochrome c oxidase, subunit III [K02276; EC 7.1.1.9]
* cyoC (lpp0296): Cytochrome o ubiquinol oxidase subunit III cyoC [K02299]
* cyoD (lpp0297): Cytochrome o ubiquinol oxidase subunit IV [K02300]
* lpp0884: hypothetical protein [K02847; EC 2.4.99.26]
* ftsI (lpp0977): Peptidoglycan synthetase FtsI precursor [K03587; EC 3.4.16.4]
* lpp0727: hypothetical protein [K03885; EC 1.6.5.9]
* mrcA (lpp0987): hypothetical protein [K05366; EC 2.4.99.28, 3.4.16.4]
* lpp1635: hypothetical protein [K05367; EC 2.4.99.28]
* mrdA (lpp1329): penicillin-binding protein 2 [K05515; EC 3.4.16.4]
* lpp1466: hypothetical protein [K07258; EC 3.4.16.4]
* lpp2642: hypothetical protein [K07259; EC 3.4.16.4, 3.4.21.-]

[Modules complete in this genome]
* Shikimate pathway, phosphoenolpyruvate + erythrose-4P => chorismate (M00022)
* Tryptophan biosynthesis, chorismate => tryptophan (M00023)
* C10-C20 isoprenoid biosynthesis, bacteria (M00364)
* Histidine biosynthesis, PRPP => histidine (M00026)
* Adenine ribonucleotide biosynthesis, IMP => ADP,ATP (M00049)
* Guanine ribonucleotide biosynthesis, IMP => GDP,GTP (M00050)
* Pyrimidine ribonucleotide biosynthesis, UMP => UDP/UTP,CDP/CTP (M00052)
* Deoxyribonucleotide biosynthesis, ADP/GDP/CDP/UDP => dATP/dGTP/dCTP/dUTP (M00053)
* beta-Oxidation, acyl-CoA synthesis (M00086)
* CMP-KDO biosynthesis, ribulose-5P => CMP-KDO (M00063)
* Histidine degradation, histidine => N-formiminoglutamate => glutamate (M00045)
* NADH:quinone oxidoreductase, prokaryotes (M00144)
* Succinate dehydrogenase, prokaryotes (M00149)
* Citrate cycle, first carbon oxidation, oxaloacetate => 2-oxoglutarate (M00010)
* Citrate cycle, second carbon oxidation, 2-oxoglutarate => oxaloacetate (M00011)
* Glycolysis, core module involving three-carbon compounds (M00002)
* PRPP biosynthesis, ribose-5P => PRPP (M00005)
* Glycolysis (Embden-Meyerhof pathway), glucose => pyruvate (M00001)
* NAD biosynthesis, aspartate => quinolinate => NAD (M00115)
* Glutathione biosynthesis, glutamate => glutathione (M00118)
* Entner-Doudoroff pathway, glucose-6P => glyceraldehyde-3P + pyruvate (M00008)
* Citrate cycle (TCA cycle, Krebs cycle) (M00009)
* Proline biosynthesis, glutamate => proline (M00015)
* Lysine biosynthesis, succinyl-DAP pathway, aspartate => lysine (M00016)
* Coenzyme A biosynthesis, pantothenate => CoA (M00120)
* Heme biosynthesis, plants and bacteria, glutamate => heme (M00121)
* Biotin biosynthesis, pimeloyl-ACP/CoA => biotin (M00123)
* Cytochrome bc1 complex respiratory unit (M00151)
* Cytochrome c oxidase, prokaryotes (M00155)
* Glycine cleavage system (M00621)
* Cytochrome o ubiquinol oxidase (M00417)
* Pimeloyl-ACP biosynthesis, BioC-BioH pathway, malonyl-ACP => pimeloyl-ACP (M00572)
* F-type ATPase, prokaryotes and chloroplasts (M00157)
* Phosphate acetyltransferase-acetate kinase pathway, acetyl-CoA => acetate (M00579)
* Fatty acid biosynthesis, initiation (M00082)
* Fatty acid biosynthesis, elongation (M00083)
* CAM (Crassulacean acid metabolism), dark (M00168)
* Pyruvate oxidation, pyruvate => acetyl-CoA (M00307)
* beta-Oxidation (M00087)
* Phosphatidylcholine (PC) biosynthesis, PE => PC (M00091)
* Phosphatidylethanolamine (PE) biosynthesis, PA => PS => PE (M00093)
* Arginine biosynthesis, ornithine => arginine (M00844)
* dTDP-L-Rha biosynthesis, Glc-1P => dTDP-L-Rha (M00793)
* Lipoic acid biosynthesis, plants and bacteria, octanoyl-ACP => dihydrolipoyl-E2/H (M00881)
* Pyrimidine deoxyribonucleotide biosynthesis, UDP => dTTP (M00938)
* Proline degradation, proline => glutamate (M00970)
* UDP-GlcNAc biosynthesis, prokaryotes, Fru-6P => UDP-GlcNAc (M00909)
* UDP-MurNAc biosynthesis, Fru-6P => UDP-MurNAc (M00995)
* PreQ1 biosynthesis, GTP => 7-Aminomethyl-7-deazaguanine (M00988)
* CMP-Leg5Ac7Ac biosynthesis, UDP-BacNAc4NAc => CMP-Leg5Ac7Ac (M01011)
* Methylcitrate cycle (M00982)
* GDP-Man biosynthesis, Fru-6P => GDP-Man (M01000)

[Related pathways]
* Glycolysis / Gluconeogenesis; Citrate cycle (TCA cycle); Pentose phosphate pathway; Fructose and mannose metabolism; Galactose metabolism; Fatty acid biosynthesis; Fatty acid degradation; Ubiquinone and other terpenoid-quinone biosynthesis; Oxidative phosphorylation; Arginine biosynthesis; Purine metabolism; Pyrimidine metabolism; Alanine, aspartate and glutamate metabolism; Glycine, serine and threonine metabolism; Monobactam biosynthesis; Cysteine and methionine metabolism; Valine, leucine and isoleucine degradation; Valine, leucine and isoleucine biosynthesis; Lysine biosynthesis; Lysine degradation; Arginine and proline metabolism; Carbapenem biosynthesis; Histidine metabolism; Tyrosine metabolism; Phenylalanine metabolism; Chlorocyclohexane and chlorobenzene degradation; Benzoate degradation; Fluorobenzoate degradation; Tryptophan metabolism; Phenylalanine, tyrosine and tryptophan biosynthesis; Novobiocin biosynthesis; beta-Alanine metabolism; Taurine and hypotaurine metabolism; Selenocompound metabolism; Cyanoamino acid metabolism; D-Amino acid metabolism; Glutathione metabolism; Starch and sucrose metabolism; Amino sugar and nucleotide sugar metabolism; Streptomycin biosynthesis; Polyketide sugar unit biosynthesis; Acarbose and validamycin biosynthesis; Lipopolysaccharide biosynthesis; O-Antigen nucleotide sugar biosynthesis; Exopolysaccharide biosynthesis; Peptidoglycan biosynthesis; Teichoic acid biosynthesis; Glycerolipid metabolism; Inositol phosphate metabolism; Glycerophospholipid metabolism; alpha-Linolenic acid metabolism; Sphingolipid metabolism; Pyruvate metabolism; Toluene degradation; Chloroalkane and chloroalkene degradation; Naphthalene degradation; Aminobenzoate degradation; Glyoxylate and dicarboxylate metabolism; Nitrotoluene degradation; Propanoate metabolism; Styrene degradation; Butanoate metabolism; One carbon pool by folate; Methane metabolism; Carbon fixation by Calvin cycle; Other carbon fixation pathways; Thiamine metabolism; Riboflavin metabolism; Vitamin B6 metabolism; Nicotinate and nicotinamide metabolism; Pantothenate and CoA biosynthesis; Biotin metabolism; Lipoic acid metabolism; Folate biosynthesis; Porphyrin metabolism; Terpenoid backbone biosynthesis; Pinene, camphor and geraniol degradation; Nitrogen metabolism; Caprolactam degradation; Biosynthesis of various other secondary metabolites; Biosynthesis of various plant secondary metabolites; Biosynthesis of unsaturated fatty acids
